ecoli-GEM-notannoted (hongzhonglu/AlphaGEM): Glyoxylate Metabolism
Organism: Escherichia coli str. K-12 substr. MG1655
5 reactions and 4 genes.
The model file names no subsystems; reactions are grouped by the subsystem or pathway that their identifiers have in BiGG, VMH, KEGG or MetaCyc, so a group may be only a fragment of its pathway.

1. glycerate kinase (GLYCK), EC 2.7.1.31
   (R)-Glycerate + ATP → H+ + ADP + 3-Phospho-D-glycerate  (cytoplasm)
   Genes: glxK

2. Dehydroglycine Hydratase (DHGLYH)
   H2O + H+ + dehydroglycine → Ammonium + Glyoxylate  (cytoplasm)
   Genes: none (spontaneous)

3. glyoxalate carboligase (rhea_10136_c)
   H+ + 2 Glyoxylate → CO2 + 2-Hydroxy-3-oxopropanoate  (cytoplasm)
   Genes: gcl

4. Glycolate dehydrogenase (NAD) (rhea_18229_c)
   H+ + Glyoxylate + NADH → Glycolate + NAD+  (cytoplasm)
   Genes: ghrB or ghrA

5. Glycolate dehydrogenase (NADP) (GLYCLTDy), EC 1.1.1.79
   H+ + Glyoxylate + NADPH → Glycolate + NADP+  (cytoplasm)
   Genes: ghrA or ghrB